One subsystem of Bacteroides fragilis 638R (maitevs/proyecto_redes), a genome-scale metabolic model of Bacteroides fragilis 638R: 7 reactions.
The model file names no subsystems; reactions are grouped by the subsystem or pathway that their identifiers have in BiGG, VMH, KEGG or MetaCyc, so a group may be only a fragment of its pathway.

- ATP-energy [cytosol] + Fe2+ [periplasm] + H2O [cytosol] => ADP [cytosol] + Fe2+ [cytosol] + H+ [cytosol] + phosphate [cytosol]. Iron (II) transport via ABC system, periplasmatic, no gene assigned.
- ATP-energy [cytosol] + Fe3+ [periplasm] + H2O [cytosol] => ADP [cytosol] + Fe3+ [cytosol] + H+ [cytosol] + phosphate [cytosol]. Iron (III) transport via ABC system, periplasmatic (EC 3.6.3.30), no gene assigned.
- ATP-energy [cytosol] + H2O [cytosol] + Hg2+ [cytosol] => ADP [cytosol] + H+ [cytosol] + Hg2+ [periplasm] + phosphate [cytosol]. Mercury (Hg+2) ABC transporter, periplasmatic, no gene assigned.
- H+ [periplasm] + Potassium [cytosol] => H+ [cytosol] + Potassium [periplasm]. Potassium proton antiporter irreversible, periplasmatic, no gene assigned.
- H+ [periplasm] + Sulfate [periplasm] <=> H+ [cytosol] + Sulfate [cytosol]. Sulfate transport in via proton symport, periplasmatic, no gene assigned.
- ATP-energy [cytosol] + H2O [cytosol] + Zinc [periplasm] => ADP [cytosol] + H+ [cytosol] + phosphate [cytosol] + Zinc [cytosol]. Zinc transport via ABC system, periplasmatic (EC 3.6.3.5), no gene assigned.
- O2 [periplasm] <=> O2 [cytosol]. O2 Transport (Diffusion), periplasmatic, no gene assigned.

Subsystem: Inorganic Ion Transport and Metabolism